One subsystem of 1719.86 (emmamglass/PATHGENN), a genome-scale metabolic model of Corynebacterium pseudotuberculosis: 4 reactions and 11 genes.
The model file names no subsystems; reactions are grouped by the subsystem or pathway that their identifiers have in BiGG, VMH, KEGG or MetaCyc, so a group may be only a fragment of its pathway.
Gene identifiers with a prefix, such as cpse:CPTA_00514, appear to be sequence matches in KEGG and can belong to other species.

1. Hydrogen selenide:NADP+ oxidoreductase, EC 1.8.1.-, 1.8.1.9
   Selenite + 3 NADPH + 4 H+ ⇌ Selenide + 3 H2O + 3 NADP  (cytosol)
   Genes: cpse:CPTA_00514 or goc:CXX93_12790 or tmar:MARIT_0467 or tsm:ASU32_13775

2. methaneselenol:NADP+ oxidoreductase, EC 1.8.1.9
   Methylselenic acid + 2 NADPH + 3 H+ ⇌ Methaneselenol + 2 H2O + 2 NADP  (cytosol)
   Genes: cpse:CPTA_00514 or goc:CXX93_12790 or tmar:MARIT_0467 or tsm:ASU32_13775

3. 5-methyltetrahydropteroyltri-L-glutamate:L-selenohomocysteine Se-methyltransferase, EC 2.1.1.13, 2.1.1.14
   5-Methyltetrahydropteroyltri-L-glutamate + Selenohomocysteine ⇌ Tetrahydropteroyltri-L-glutamate + Selenomethionine  (cytosol)
   Genes: cpl:Cp3995_1072

4. ATP:selenate adenylyltransferase, EC 2.7.7.4
   Selenate + ATP ⇌ PPi + Adenylylselenate  (cytosol)
   Genes: xau:Xaut_1400 or hel:HELO_1715 or bbt:BBta_6984 or rpe:RPE_1761 or brk:CWS35_01960 or ipo:Ilyop_2848

Genes: cpse:CPTA_00514, goc:CXX93_12790, tmar:MARIT_0467, tsm:ASU32_13775, cpl:Cp3995_1072, xau:Xaut_1400, hel:HELO_1715, bbt:BBta_6984, rpe:RPE_1761, brk:CWS35_01960, ipo:Ilyop_2848

Subsystem: Selenocompound metabolism